methylaspartate cycle in Lachnobacterium bovis C6A12
Subsystem of Lachnobacterium_bovis_C6A12_[LacbovC6A12_FD]-draft (thh32/MiMiC2), a genome-scale metabolic model of Lachnobacterium bovis C6A12. It holds 10 reactions and 3 genes.

1. L-Glutamate:NAD+ oxidoreductase (deaminating), EC 1.4.1.3
   H2O + NAD + L-Glutamate ⇌ H+ + NADH + 2-Oxoglutarate + NH3  (cytosol)
   KEGG R00243; MetaNetX MNXR100085

2. citrate hydroxymutase, EC 4.2.1.3, 4.2.1.4
   Citrate ⇌ Isocitrate  (cytosol)
   Genes: scaffold00009_9708_11861
   KEGG R01324; MetaNetX MNXR95384

3. isocitrate hydro-lyase (cis-aconitate-forming), EC 4.2.1.3, 4.2.1.4
   Isocitrate ⇌ H2O + cis-Aconitate  (cytosol)
   Genes: scaffold00009_9708_11861
   KEGG R01900; MetaNetX MNXR95387

4. citrate hydro-lyase (cis-aconitate-forming), EC 4.2.1.3, 4.2.1.4
   Citrate ⇌ H2O + cis-Aconitate  (cytosol)
   Genes: scaffold00009_9708_11861
   KEGG R01325; MetaNetX MNXR95386

5. isocitrate hydro-lyase (cis-aconitate-forming), EC 4.2.1.3, 4.2.1.4
   D-threo-Isocitric acid ⇌ H2O + cis-Aconitate  (cytosol)
   Genes: scaffold00009_9708_11861

6. isocitrate hydro-lyase (cis-aconitate-forming), EC 4.2.1.3, 4.2.1.4
   D-erythro-Isocitric acid ⇌ H2O + cis-Aconitate  (cytosol)
   Genes: scaffold00009_9708_11861

7. Propanoyl-CoA:carbon-dioxide ligase (ADP-forming), EC 6.4.1.3
   ATP + H2CO3 + Propionyl-CoA → Phosphate + H+ + ADP + D-methylmalonyl-CoA  (cytosol)
   Genes: scaffold00004_125836_127242 and scaffold00005_99743_101128
   KEGG R01859; MetaNetX MNXR103100

8. butanoyl-CoA:carbon-dioxide ligase (ADP-forming), EC 6.4.1.3
   4 H+ + ATP + H2CO3 + Butyryl-CoA → Phosphate + ADP + Ethylmalonyl-CoA  (cytosol)
   Genes: scaffold00004_125836_127242 and scaffold00005_99743_101128
   KEGG R08924; MetaNetX MNXR112415

9. citrate hydroxymutase, EC 4.2.1.3, 4.2.1.4
   Citrate ⇌ D-threo-Isocitric acid  (cytosol)
   Genes: scaffold00009_9708_11861

10. citrate hydroxymutase, EC 4.2.1.3, 4.2.1.4
   Citrate ⇌ D-erythro-Isocitric acid  (cytosol)
   Genes: scaffold00009_9708_11861

Genes: scaffold00009_9708_11861, scaffold00004_125836_127242, scaffold00005_99743_101128